Transport in an organism or community that the file does not name
Subsystem of 504_or_mb1_mdr_rdr_dp_mb2_lib_bz_fix (JorgeAEP/JorgeEspejel_MasterThesis), a genome-scale metabolic model of an organism or community that the file does not name. It holds 136 reactions and 93 genes.
The model file names no subsystems; reactions are grouped by the subsystem or pathway that their identifiers have in BiGG, VMH, KEGG or MetaCyc, so a group may be only a fragment of its pathway.

reaction | equation | compartment | EC | gene rule | PMID
2 Phosphoglycolate transport inout via proton symport | 2-Phosphoglycolate [extracellular space] + H+ [extracellular space] <=> 2-Phosphoglycolate [cytosol] + H+ [cytosol] | several | - | - | -
MNXR68734 | 4-Hydroxy-benzyl alcohol [extracellular space] <=> 4-Hydroxy-benzyl alcohol [cytosol] | several | - | - | -
N-Acetyl-D-glucosamine transport via PEP:Pyr PTS | N-Acetyl-D-glucosamine [extracellular space] + Phosphoenolpyruvate [cytosol] => N-Acetyl-D-glucosamine 6-phosphate [cytosol] + Pyruvate [cytosol] | several | - | BJFLDI_03382 and BJFLDI_03383 | -
Galactose transport via PTS | Phosphoenolpyruvate [cytosol] + D-Galactose [extracellular space] <=> Pyruvate [cytosol] + D-Galactose 6-phosphate [cytosol] | several | - | BJFLDI_03382 and BJFLDI_03383 | -
L-alanine transport via ABC system | L-Alanine [extracellular space] + ATP [cytosol] + H2O [cytosol] => ADP [cytosol] + L-Alanine [cytosol] + H+ [cytosol] + Phosphate [cytosol] | several | - | BJFLDI_03638 or (BJFLDI_00069 and BJFLDI_01145 and BJFLDI_01146 and BJFLDI_01148) | -
ARBT6Pt | Arbutin 6-phosphate [extracellular space] <=> Arbutin 6-phosphate [cytosol] | several | - | - | -
Arbutin transport via PEPPyr PTS | Arbutin [extracellular space] + Phosphoenolpyruvate [cytosol] => Arbutin 6-phosphate [cytosol] + Pyruvate [cytosol] | several | - | BJFLDI_03383 or (BJFLDI_03382 and BJFLDI_03383) | -
L-arabinose transport via ABC system | L-Arabinose [extracellular space] + ATP [cytosol] + H2O [cytosol] => ADP [cytosol] + L-Arabinose [cytosol] + H+ [cytosol] + Phosphate [cytosol] | several | 3.6.3.17 | BJFLDI_04123 | -
L-arabinose transport via proton symport | L-Arabinose [extracellular space] + H+ [extracellular space] => L-Arabinose [cytosol] + H+ [cytosol] | several | - | BJFLDI_04124 | -
L-ascorbate transport via PEP:Pyr PTS | L-Ascorbate [extracellular space] + Phosphoenolpyruvate [cytosol] => L-ascorbate-6-phosphate [cytosol] + Pyruvate [cytosol] | several | - | BJFLDI_03382 and BJFLDI_03383 | -
Arsenite transport via diffusion (extracellular to cytoplasm) | Arsenite [cytosol] <=> Arsenite [extracellular space] | several | - | - | -
L-aspartate transport via ABC system | L-Aspartate [extracellular space] + ATP [cytosol] + H2O [cytosol] => ADP [cytosol] + L-Aspartate [cytosol] + H+ [cytosol] + Phosphate [cytosol] | several | 3.6.3.21 | BJFLDI_03638 or (BJFLDI_02117 and BJFLDI_02120) | -
Butanesulfonate transport via ABC system | ATP [cytosol] + Butanesulfonate [extracellular space] + H2O [cytosol] => ADP [cytosol] + Butanesulfonate [cytosol] + H+ [cytosol] + Phosphate [cytosol] | several | - | BJFLDI_00093 and BJFLDI_00094 and BJFLDI_00433 | -
Calcium efflux  via ABC system | ATP [cytosol] + Calcium [cytosol] + H2O [cytosol] => ADP [cytosol] + Calcium [extracellular space] + H+ [cytosol] + Phosphate [cytosol] | several | 3.6.3.8 | BJFLDI_00239 | -
Cytochrome c peroxidase | 2 Ferrocytochrome c C42H53FeN8O6S2 [cytosol] + Hydrogen peroxide [periplasm] + 2 H+ [periplasm] => 2 Ferricytochrome c C42H52FeN8O6S2 [cytosol] + 2 H2O [periplasm] | several | - | BJFLDI_04864 | -
Cadminum transport out via antiport | Cadmium [cytosol] + H+ [extracellular space] + Potassium [extracellular space] => Cadmium [extracellular space] + H+ [cytosol] + Potassium [cytosol] | several | - | BJFLDI_05850 | -
Potassium transport via uniport (facilitated diffusion) | Potassium [extracellular space] <=> Potassium [cytosol] | several | - | BJFLDI_01454 | -
Choline transport via ABC system | ATP [cytosol] + Choline [extracellular space] + H2O [cytosol] => ADP [cytosol] + Choline [cytosol] + H+ [cytosol] + Phosphate [cytosol] | several | - | BJFLDI_01746 or BJFLDI_02902 | -
MNXR1163 | ATP [cytosol] + Chsterol c [extracellular space] + H2O [cytosol] => ADP [cytosol] + Chsterol c [cytosol] + H+ [cytosol] + Phosphate [cytosol] | several | - | BJFLDI_02195 | -
Chromate transport out via proton antiport | Chromate [cytosol] + H+ [extracellular space] => Chromate [extracellular space] + H+ [cytosol] | several | - | BJFLDI_01209 | -
L-cysteine transport via ABC system | ATP [cytosol] + L-Cysteine [extracellular space] + H2O [cytosol] => ADP [cytosol] + L-Cysteine [cytosol] + H+ [cytosol] + Phosphate [cytosol] | several | 3.6.3.21 | BJFLDI_03638 or BJFLDI_05654 | -
Major Facilitator(MFS) TCDB:2.A.1.14.6 | Chloride [extracellular space] <=> Chloride [cytosol] | several | - | BJFLDI_01595 | -
Copper export via ATPase | ATP [cytosol] + Copper [cytosol] + H2O [cytosol] => ADP [cytosol] + Copper [extracellular space] + H+ [cytosol] + Phosphate [cytosol] | several | 3.6.3.4 | BJFLDI_00829 or BJFLDI_02460 | -
Dextrin transport in via proton symport | Dextrin [extracellular space] + H+ [extracellular space] => Dextrin [cytosol] + H+ [cytosol] | several | - | - | -
Dipeptide transport via ABC system  ala asp | Ala L asp L [extracellular space] + ATP [cytosol] + H2O [cytosol] => ADP [cytosol] + Ala L asp L [cytosol] + H+ [cytosol] + Phosphate [cytosol] | several | - | BJFLDI_03856 | -
Dipeptide transport via ABC system  gly glu | ATP [cytosol] + Gly glu L [extracellular space] + H2O [cytosol] => ADP [cytosol] + Gly glu L [cytosol] + H+ [cytosol] + Phosphate [cytosol] | several | - | BJFLDI_03856 | -
Dipeptide transport via ABC system  met ala | ATP [cytosol] + H2O [cytosol] + Met L ala L C8H16N2O3S [extracellular space] => ADP [cytosol] + H+ [cytosol] + Met L ala L C8H16N2O3S [cytosol] + Phosphate [cytosol] | several | - | BJFLDI_03856 | -
Dipeptide transport via ABC system  gly asp | ATP [cytosol] + Gly asp L [extracellular space] + H2O [cytosol] => ADP [cytosol] + Gly asp L [cytosol] + H+ [cytosol] + Phosphate [cytosol] | several | - | BJFLDI_03856 | -
Dipeptide transport via ABC system  gly pro L | ATP [cytosol] + Gly pro L C7H12N2O3 [extracellular space] + H2O [cytosol] => ADP [cytosol] + Gly pro L C7H12N2O3 [cytosol] + H+ [cytosol] + Phosphate [cytosol] | several | - | BJFLDI_03856 | -
Dipeptide transport via ABC system  cgly | ATP [cytosol] + Cys Gly [extracellular space] + H2O [cytosol] => ADP [cytosol] + Cys Gly [cytosol] + H+ [cytosol] + Phosphate [cytosol] | several | - | BJFLDI_03856 | -
Dipeptide transport via ABC system  ala glu | Ala L glu L [extracellular space] + ATP [cytosol] + H2O [cytosol] => ADP [cytosol] + Ala L glu L [cytosol] + H+ [cytosol] + Phosphate [cytosol] | several | - | BJFLDI_03856 | -
Dipeptide transport via ABC system  gly asn | ATP [cytosol] + Gly asn L [extracellular space] + H2O [cytosol] => ADP [cytosol] + Gly asn L [cytosol] + H+ [cytosol] + Phosphate [cytosol] | several | - | BJFLDI_03856 | -
5-Deoxy-D-ribose transport by diffusion | 5'-deoxyribose [cytosol] => 5'-deoxyribose [extracellular space] | several | - | - | -
S-methyl-5-thio-D-ribose 1-phosphate transport via diffusion | 5-Methylthio-5-deoxy-D-ribulose 1-phosphate [cytosol] => 5-Methylthio-5-deoxy-D-ribulose 1-phosphate [extracellular space] | several | - | - | -
Ethanesulfonate transport via ABC system | ATP [cytosol] + Ethanesulfonate [extracellular space] + H2O [cytosol] => ADP [cytosol] + Ethanesulfonate [cytosol] + H+ [cytosol] + Phosphate [cytosol] | several | - | BJFLDI_00093 and BJFLDI_00094 and BJFLDI_00433 | -
Iron (II) transport via ABC system | ATP [cytosol] + Fe2+ [extracellular space] + H2O [cytosol] => ADP [cytosol] + Fe2+ [cytosol] + H+ [cytosol] + Phosphate [cytosol] | several | - | BJFLDI_00720 or BJFLDI_02043 or BJFLDI_02622 or BJFLDI_03037 | -
Iron (III) transport via ABC system | ATP [cytosol] + Iron (Fe3+) [extracellular space] + H2O [cytosol] => ADP [cytosol] + Iron (Fe3+) [cytosol] + H+ [cytosol] + Phosphate [cytosol] | several | 3.6.3.30 | BJFLDI_00805 | -
Iron  III  dicitrate transport via ABC system | ATP [cytosol] + 2 Citrate [extracellular space] + Iron (Fe3+) [extracellular space] + H2O [cytosol] => ADP [cytosol] + 2 Citrate [cytosol] + Iron (Fe3+) [cytosol] + H+ [cytosol] + Phosphate [cytosol] | several | - | BJFLDI_01194 or BJFLDI_04442 | -
Formate transport in via proton symport | Formate [extracellular space] + H+ [extracellular space] => Formate [cytosol] + H+ [cytosol] | several | - | BJFLDI_00237 | -
D-fructose transport via PEP:Pyr PTS | D-Fructose [extracellular space] + Phosphoenolpyruvate [cytosol] => D-Fructose 1-phosphate [cytosol] + Pyruvate [cytosol] | several | - | BJFLDI_03062 or BJFLDI_03381 or (BJFLDI_03382 and BJFLDI_03383) | -
D-galactonate transport via proton symport, reversible | D-Galactonate [extracellular space] + H+ [extracellular space] => D-Galactonate [cytosol] + H+ [cytosol] | several | - | - | -
Galactitol transport via PEP:Pyr PTS | Galactitol [extracellular space] + Phosphoenolpyruvate [cytosol] => Galactitol 1-phosphate [cytosol] + Pyruvate [cytosol] | several | - | BJFLDI_03382 and BJFLDI_03383 | -
D-galacturonate transport via proton symport, reversible | D-Galacturonate [extracellular space] + H+ [extracellular space] => D-Galacturonate [cytosol] + H+ [cytosol] | several | - | BJFLDI_01717 or BJFLDI_05756 | -
D-galactose transport via ABC system | ATP [cytosol] + D-Galactose [extracellular space] + H2O [cytosol] => ADP [cytosol] + D-Galactose [cytosol] + H+ [cytosol] + Phosphate [cytosol] | several | 3.6.3.17 | BJFLDI_04125 | -
D galactose transport in via proton symport | D-Galactose [extracellular space] + H+ [extracellular space] => D-Galactose [cytosol] + H+ [cytosol] | several | - | BJFLDI_04351 | -
D-glucosamine transport via PEP:Pyr PTS | D-Glucosamine [extracellular space] + Phosphoenolpyruvate [cytosol] => D-Glucosamine 6-phosphate [cytosol] + Pyruvate [cytosol] | several | - | BJFLDI_03382 and BJFLDI_03383 | -
D-glucuronate transport via proton symport, reversible | D-Glucuronate [extracellular space] + H+ [extracellular space] => D-Glucuronate [cytosol] + H+ [cytosol] | several | - | BJFLDI_01717 or BJFLDI_05756 | -
D-glucose transport via ABC system | ATP [cytosol] + D-Glucose [extracellular space] + H2O [cytosol] => ADP [cytosol] + D-Glucose [cytosol] + H+ [cytosol] + Phosphate [cytosol] | several | 3.6.3.17 | BJFLDI_04124 or BJFLDI_04125 or BJFLDI_04347 or (BJFLDI_04123 and BJFLDI_04124) | -
D-glucose transport via PEP:Pyr PTS | D-Glucose [extracellular space] + Phosphoenolpyruvate [cytosol] => D-Glucose 6-phosphate [cytosol] + Pyruvate [cytosol] | several | - | BJFLDI_03382 and BJFLDI_03383 | -
L-glutamine transport via ABC system | ATP [cytosol] + L-Glutamine [extracellular space] + H2O [cytosol] => ADP [cytosol] + L-Glutamine [cytosol] + H+ [cytosol] + Phosphate [cytosol] | several | 3.6.3.21 | BJFLDI_03638 | -
Glucan transport via ATP transporter | ATP [cytosol] + Beta-1,3/1,4-glucan (Barley, n=6, Glc beta1->3,4 Glc) [extracellular space] + H2O [cytosol] => ADP [cytosol] + Beta-1,3/1,4-glucan (Barley, n=6, Glc beta1->3,4 Glc) [cytosol] + H+ [cytosol] + Phosphate [cytosol] | several | - | - | -
Glucan transport via ATP transporter | ATP [cytosol] + Beta-1,3/1,4-glucan (Barley, n=4, Glc beta1->3,4 Glc) [extracellular space] + H2O [cytosol] => ADP [cytosol] + Beta-1,3/1,4-glucan (Barley, n=4, Glc beta1->3,4 Glc) [cytosol] + H+ [cytosol] + Phosphate [cytosol] | several | - | - | -
L-glutamate transport via ABC system | ATP [cytosol] + L-Glutamate [extracellular space] + H2O [cytosol] => ADP [cytosol] + L-Glutamate [cytosol] + H+ [cytosol] + Phosphate [cytosol] | several | 3.6.3.21 | BJFLDI_03638 or BJFLDI_04382 or (BJFLDI_02117 and BJFLDI_02120) | -
Na+/glutamate symport | L-Glutamate [extracellular space] + Sodium [extracellular space] => L-Glutamate [cytosol] + Sodium [cytosol] | several | - | BJFLDI_01794 or BJFLDI_04417 | -
Glycine betaine transport via ABC system | ATP [cytosol] + Glycine betaine [extracellular space] + H2O [cytosol] => ADP [cytosol] + Glycine betaine [cytosol] + H+ [cytosol] + Phosphate [cytosol] | several | - | BJFLDI_01746 | -
Sn-Glycerol 3-phosphate transport via ABC system | ATP [cytosol] + Glycerol 3-phosphate [extracellular space] + H2O [cytosol] => ADP [cytosol] + Glycerol 3-phosphate [cytosol] + H+ [cytosol] + Phosphate [cytosol] | several | 3.6.3.20 | BJFLDI_04123 or BJFLDI_04124 | -
Glycine transport via ABC system | ATP [cytosol] + Glycine [periplasm] + H2O [cytosol] => ADP [cytosol] + Glycine [cytosol] + H+ [cytosol] + Phosphate [cytosol] | several | - | BJFLDI_02534 | -
H2s transport (diffusion) | Hydrogen sulfide [cytosol] <=> Hydrogen sulfide [extracellular space] | several | - | none (spontaneous) | -
Heme transport via ABC system | ATP [cytosol] + H2O [cytosol] + Protoheme [extracellular space] => ADP [cytosol] + H+ [cytosol] + Protoheme [cytosol] + Phosphate [cytosol] | several | 3.6.3.41 | BJFLDI_03105 | -
Hexanesulfonate transport via ABC system | ATP [cytosol] + H2O [cytosol] + Hexanesulfonate [extracellular space] => ADP [cytosol] + H+ [cytosol] + Hexanesulfonate [cytosol] + Phosphate [cytosol] | several | - | BJFLDI_00093 and BJFLDI_00094 and BJFLDI_00433 | -
THIA Transport | 3-[(3aS,4S,5R,7aS)-5-hydroxy-7a-methyl-1-oxo-octahydro-1H-indene-4-carboxylate [extracellular space] <=> 3-[(3aS,4S,5R,7aS)-5-hydroxy-7a-methyl-1-oxo-octahydro-1H-indene-4-carboxylate [cytosol] | several | - | - | -
L-histidine transport via ABC system | ATP [cytosol] + H2O [cytosol] + L-Histidine [extracellular space] => ADP [cytosol] + H+ [cytosol] + L-Histidine [cytosol] + Phosphate [cytosol] | several | 3.6.3.21 | BJFLDI_03638 | -
L-isoleucine transport via ABC system | ATP [cytosol] + H2O [cytosol] + L-Isoleucine [extracellular space] => ADP [cytosol] + H+ [cytosol] + L-Isoleucine [cytosol] + Phosphate [cytosol] | several | - | BJFLDI_03638 or (BJFLDI_00069 and BJFLDI_01145 and BJFLDI_01146 and BJFLDI_01148) | -
Myo-Inositol transport (transport mechanism unknown - evidence from biolog data) | Myo-Inositol [extracellular space] <=> Myo-Inositol [cytosol] | several | - | - | -
Inositol transport in via ABC transport | ATP [cytosol] + H2O [cytosol] + Myo-Inositol [extracellular space] => ADP [cytosol] + H+ [cytosol] + Myo-Inositol [cytosol] + Phosphate [cytosol] | several | - | BJFLDI_00805 | -
Inositol transport in via proton symport | H+ [extracellular space] + Myo-Inositol [extracellular space] => H+ [cytosol] + Myo-Inositol [cytosol] | several | - | BJFLDI_01984 | -
Isethionate transport via ABC system | ATP [cytosol] + H2O [cytosol] + Isethionate [extracellular space] => ADP [cytosol] + H+ [cytosol] + Isethionate [cytosol] + Phosphate [cytosol] | several | - | BJFLDI_00093 and BJFLDI_00094 and BJFLDI_00433 | -
Lactose transport via ABC system (import) | ATP [cytosol] + H2O [cytosol] + Lactose [extracellular space] => ADP [cytosol] + H+ [cytosol] + Lactose [cytosol] + Phosphate [cytosol] | several | - | BJFLDI_04124 | -
Cysteate transport via ABC system | L-Cysteate [extracellular space] + ATP [cytosol] + H2O [cytosol] => L-Cysteate [cytosol] + ADP [cytosol] + H+ [cytosol] + Phosphate [cytosol] | several | - | BJFLDI_00093 and BJFLDI_00094 and BJFLDI_00433 | -
L-leucine transport via ABC system | ATP [cytosol] + H2O [cytosol] + L-Leucine [extracellular space] => ADP [cytosol] + H+ [cytosol] + L-Leucine [cytosol] + Phosphate [cytosol] | several | - | BJFLDI_03638 or (BJFLDI_00069 and BJFLDI_01145 and BJFLDI_01146 and BJFLDI_01148) | -
Laminoribiose transport via ABC-transporter | ATP [cytosol] + H2O [cytosol] + Laminaribiose [extracellular space] => ADP [cytosol] + H+ [cytosol] + Laminaribiose [cytosol] + Phosphate [cytosol] | several | - | BJFLDI_04125 | -
L lysine transport out via proton antiport reversible | H+ [extracellular space] + L-Lysine [cytosol] => H+ [cytosol] + L-Lysine [extracellular space] | several | - | BJFLDI_00074 or BJFLDI_04793 | -
MALTHPabc | ATP [cytosol] + H2O [cytosol] + Maltoheptaose [extracellular space] => ADP [cytosol] + H+ [cytosol] + Maltoheptaose [cytosol] + Phosphate [cytosol] | several | - | BJFLDI_04347 | -
Maltotriose transport via ABC system | ATP [cytosol] + H2O [cytosol] + Maltotriose [extracellular space] => ADP [cytosol] + H+ [cytosol] + Maltotriose [cytosol] + Phosphate [cytosol] | several | 3.6.3 | BJFLDI_04125 | -
Maltose transport via ABC system | ATP [cytosol] + H2O [cytosol] + Maltose [extracellular space] => ADP [cytosol] + H+ [cytosol] + Maltose [cytosol] + Phosphate [cytosol] | several | 3.6.3.19 | BJFLDI_04124 or BJFLDI_04125 or BJFLDI_04347 or (BJFLDI_04123 and BJFLDI_04124) | -
Maltose transport via PEP:Pyr PTS | Maltose [extracellular space] + Phosphoenolpyruvate [cytosol] => Maltose 6'-phosphate [cytosol] + Pyruvate [cytosol] | several | - | BJFLDI_03382 and BJFLDI_03383 | -
Mannotetraose transport via ABC transporter | ATP [cytosol] + H2O [cytosol] + Mannotetraose [extracellular space] => ADP [cytosol] + H+ [cytosol] + Mannotetraose [cytosol] + Phosphate [cytosol] | several | - | - | -
D-mannose transport via PEP:Pyr PTS | D-Mannose [extracellular space] + Phosphoenolpyruvate [cytosol] => D-Mannose 6-phosphate [cytosol] + Pyruvate [cytosol] | several | - | BJFLDI_03381 or (BJFLDI_03382 and BJFLDI_03383) | -
Melibiose transport via ABC system (import) | ATP [cytosol] + H2O [cytosol] + Melibiose [extracellular space] => ADP [cytosol] + H+ [cytosol] + Melibiose [cytosol] + Phosphate [cytosol] | several | - | BJFLDI_04125 | -
D-methionine transport via ABC system | ATP [cytosol] + H2O [cytosol] + D-Methionine [extracellular space] => ADP [cytosol] + H+ [cytosol] + D-Methionine [cytosol] + Phosphate [cytosol] | several | - | BJFLDI_00087 or BJFLDI_03638 or (BJFLDI_00089 and BJFLDI_02194) | -
L methionine R oxide transport via ABC system | ATP [cytosol] + H2O [cytosol] + L methionine R oxide [extracellular space] => ADP [cytosol] + H+ [cytosol] + L methionine R oxide [cytosol] + Phosphate [cytosol] | several | - | BJFLDI_00087 | -
L methionine S oxide transport via ABC system | ATP [cytosol] + H2O [cytosol] + L Methionine S oxide [extracellular space] => ADP [cytosol] + H+ [cytosol] + L Methionine S oxide [cytosol] + Phosphate [cytosol] | several | - | BJFLDI_00087 | -
L-methionine transport via ABC system | ATP [cytosol] + H2O [cytosol] + L-Methionine [extracellular space] => ADP [cytosol] + H+ [cytosol] + L-Methionine [cytosol] + Phosphate [cytosol] | several | - | BJFLDI_00087 or BJFLDI_03638 | -
Magnesium transport in/out via permease (no H+) | Magnesium [cytosol] <=> Magnesium [extracellular space] | several | - | BJFLDI_02588 or BJFLDI_02611 | -
D-Mannitol 1-phosphate transport (transport mechanism unknown - evidence from biolog data) | D-Mannitol 1-phosphate [extracellular space] <=> D-Mannitol 1-phosphate [cytosol] | several | - | - | -
Mannitol transport via PEP:Pyr PTS | D-Mannitol [extracellular space] + Phosphoenolpyruvate [cytosol] => D-Mannitol 1-phosphate [cytosol] + Pyruvate [cytosol] | several | - | BJFLDI_03382 and BJFLDI_03383 | -
Manganese transport via ABC system | ATP [cytosol] + H2O [cytosol] + Manganese [extracellular space] => ADP [cytosol] + H+ [cytosol] + Manganese [cytosol] + Phosphate [cytosol] | several | 3.6.3.35 | BJFLDI_02276 | -
Manganese transport in via proton symport | H+ [extracellular space] + Manganese [extracellular space] => H+ [cytosol] + Manganese [cytosol] | several | - | BJFLDI_01387 | -
Methanesulfonate transport via ABC system | ATP [cytosol] + H2O [cytosol] + Methanesulfonate [extracellular space] => ADP [cytosol] + H+ [cytosol] + Methanesulfonate [cytosol] + Phosphate [cytosol] | several | - | BJFLDI_00093 and BJFLDI_00094 and BJFLDI_00433 | -
Octadecanoate transport via proton symport | H+ [periplasm] + Octadecanoate (n-C18:0) [periplasm] => H+ [cytosol] + Octadecanoate (n-C18:0) [cytosol] | several | - | BJFLDI_02362 | -
Octadecenoate transport via proton symport | H+ [periplasm] + Octadecenoate (n-C18:1) [periplasm] => H+ [cytosol] + Octadecenoate (n-C18:1) [cytosol] | several | - | BJFLDI_02362 | -
L phenylalanine reversible transport via proton symport | H+ [extracellular space] + L-Phenylalanine [extracellular space] => H+ [cytosol] + L-Phenylalanine [cytosol] | several | - | BJFLDI_00172 | -
PIMEtr | Pimelate [extracellular space] => Pimelate [cytosol] | several | - | - | -
Phosphate transport via ABC system | ATP [cytosol] + H2O [cytosol] + Phosphate [extracellular space] => ADP [cytosol] + H+ [cytosol] + 2 Phosphate [cytosol] | several | 3.6.3.27 | BJFLDI_05345 | -
Phosphate transport in/out via three Na+ symporter | 3 Sodium [extracellular space] + Phosphate [extracellular space] => 3 Sodium [cytosol] + Phosphate [cytosol] | several | - | BJFLDI_01704 | -
Tripeptide Opp3 transport | ATP [cytosol] + H2O [cytosol] + Proline-histidine-glutamine tripeptide [extracellular space] => ADP [cytosol] + H+ [cytosol] + Phosphate [cytosol] + Proline-histidine-glutamine tripeptide [cytosol] | several | - | BJFLDI_03856 | -
L-proline transport via ABC system | ATP [cytosol] + H2O [cytosol] + L-Proline [extracellular space] => ADP [cytosol] + H+ [cytosol] + Phosphate [cytosol] + L-Proline [cytosol] | several | - | BJFLDI_01746 or BJFLDI_03638 | -
Putrescine transport via ABC system | ATP [cytosol] + H2O [cytosol] + Putrescine [extracellular space] => ADP [cytosol] + H+ [cytosol] + Phosphate [cytosol] + Putrescine [cytosol] | several | 3.6.3.31 | BJFLDI_00805 or BJFLDI_04382 | -
Agmatine/putrescine antiporter (periplasm) | Agmatine [periplasm] + Putrescine [cytosol] <=> Agmatine [cytosol] + Putrescine [periplasm] | several | - | - | -
Nicotinamide riboside transport into periplasm | N Ribosylnicotinamide [extracellular space] => N Ribosylnicotinamide [periplasm] | several | - | - | -
Nicotinamide riboside transport | N Ribosylnicotinamide [periplasm] => N Ribosylnicotinamide [cytosol] | several | - | BJFLDI_03138 | -
Tripeptide transport | ATP [cytosol] + H2O [cytosol] + Serine-glutamine-glycine tripeptide [extracellular space] => ADP [cytosol] + H+ [cytosol] + Phosphate [cytosol] + Serine-glutamine-glycine tripeptide [cytosol] | several | - | BJFLDI_03856 | -
L-serine transport via ABC system (periplasm) | ATP [cytosol] + H2O [cytosol] + L-Serine [periplasm] => ADP [cytosol] + H+ [cytosol] + Phosphate [cytosol] + L-Serine [cytosol] | several | - | BJFLDI_02534 | -
SKMt2 | H+ [extracellular space] + Shikimate [extracellular space] => H+ [cytosol] + Shikimate [cytosol] | several | - | BJFLDI_05524 | -
Siderophore Mediated Iron Acquisition: Staphyloferrin B transport via ABC | ATP [cytosol] + H2O [cytosol] + Iron bound extracellular staphyloferrin A [extracellular space] => ADP [cytosol] + Iron (Fe3+) [cytosol] + H+ [cytosol] + Phosphate [cytosol] + Staphyloferrin A [cytosol] | several | - | - | -
STFRNAt | Staphyloferrin A [cytosol] => Staphyloferrin A [extracellular space] | several | - | BJFLDI_04041 | -
Spermidine transport via ABC system | ATP [cytosol] + H2O [cytosol] + Spermidine [extracellular space] => ADP [cytosol] + H+ [cytosol] + Phosphate [cytosol] + Spermidine [cytosol] | several | 3.6.3.31 | BJFLDI_00805 | -
Sucrose transport via PEP:Pyr PTS | Phosphoenolpyruvate [cytosol] + Sucrose [extracellular space] => Pyruvate [cytosol] + Sucrose 6-phosphate [cytosol] | several | - | BJFLDI_03382 and BJFLDI_03383 | -
Sulfoacetate transport via ABC system | ATP [cytosol] + H2O [cytosol] + Sulfoacetate [extracellular space] => ADP [cytosol] + H+ [cytosol] + Phosphate [cytosol] + Sulfoacetate [cytosol] | several | - | BJFLDI_00093 and BJFLDI_00094 and BJFLDI_00433 | -
Sulfate transport via ABC system | ATP [cytosol] + H2O [cytosol] + Sulfate [extracellular space] => ADP [cytosol] + H+ [cytosol] + Phosphate [cytosol] + Sulfate [cytosol] | several | 3.6.3.25 | BJFLDI_00805 or BJFLDI_04586 or (BJFLDI_00114 and BJFLDI_05032) or (BJFLDI_04583 and BJFLDI_04586) or (BJFLDI_04584 and BJFLDI_04586) or (BJFLDI_04585 and BJFLDI_04586) or (BJFLDI_04583 and BJFLDI_04584 and BJFLDI_04586) or (BJFLDI_04583 and BJFLDI_04585 and BJFLDI_04586) or (BJFLDI_04584 and BJFLDI_04585 and BJFLDI_04586) or (BJFLDI_00041 and BJFLDI_01127 and BJFLDI_01128 and BJFLDI_01129) or (BJFLDI_04583 and BJFLDI_04584 and BJFLDI_04585 and BJFLDI_04586) | -
Sulfur diffusion | Sulfur [extracellular space] <=> Sulfur [cytosol] | several | - | none (spontaneous) | -
Taurine transport via ABC system | ATP [cytosol] + H2O [cytosol] + Taurine [extracellular space] => ADP [cytosol] + H+ [cytosol] + Phosphate [cytosol] + Taurine [cytosol] | several | 3.6.3.36 | BJFLDI_00433 or BJFLDI_01236 or (BJFLDI_00082 and BJFLDI_00092) or (BJFLDI_00093 and BJFLDI_00094 and BJFLDI_00433) | -
Trehalose  transport via ABC system | ATP [cytosol] + H2O [cytosol] + Trehalose [extracellular space] => ADP [cytosol] + H+ [cytosol] + Phosphate [cytosol] + Trehalose [cytosol] | several | - | BJFLDI_04347 | -
Trehalose transport via PEP:Pyr PTS | Phosphoenolpyruvate [cytosol] + Trehalose [extracellular space] => Pyruvate [cytosol] + Alpha,alpha'-Trehalose 6-phosphate [cytosol] | several | 2.7.1.69 | BJFLDI_03382 and BJFLDI_03383 | -
L tryptophan reversible transport via proton symport | H+ [extracellular space] + L-Tryptophan [extracellular space] => H+ [cytosol] + L-Tryptophan [cytosol] | several | - | BJFLDI_00172 | -
Thiosulfate transport via ABC system | ATP [cytosol] + H2O [cytosol] + Thiosulfate [extracellular space] => ADP [cytosol] + H+ [cytosol] + Phosphate [cytosol] + Thiosulfate [cytosol] | several | 3.6.3.25 | BJFLDI_04586 or (BJFLDI_00114 and BJFLDI_05032) or (BJFLDI_04583 and BJFLDI_04586) or (BJFLDI_04584 and BJFLDI_04586) or (BJFLDI_04585 and BJFLDI_04586) or (BJFLDI_04583 and BJFLDI_04584 and BJFLDI_04586) or (BJFLDI_04583 and BJFLDI_04585 and BJFLDI_04586) or (BJFLDI_04584 and BJFLDI_04585 and BJFLDI_04586) or (BJFLDI_04583 and BJFLDI_04584 and BJFLDI_04585 and BJFLDI_04586) | -
L tyrosine reversible transport via proton symport | H+ [extracellular space] + L-Tyrosine [extracellular space] => H+ [cytosol] + L-Tyrosine [cytosol] | several | - | BJFLDI_00172 | -
Uracil transport in via proton symport | H+ [extracellular space] + Uracil [extracellular space] => H+ [cytosol] + Uracil [cytosol] | several | - | BJFLDI_03734 | -
L-valine transport via ABC system | ATP [cytosol] + H2O [cytosol] + L-Valine [extracellular space] => ADP [cytosol] + H+ [cytosol] + Phosphate [cytosol] + L-Valine [cytosol] | several | - | BJFLDI_03638 or (BJFLDI_00069 and BJFLDI_01145 and BJFLDI_01146 and BJFLDI_01148) | -
Xanthine transport in via proton symport | H+ [extracellular space] + Xanthine [extracellular space] => H+ [cytosol] + Xanthine [cytosol] | several | - | BJFLDI_05883 | -
Xylotriose ABC transport | ATP [cytosol] + H2O [cytosol] + Xylotriose [extracellular space] => ADP [cytosol] + H+ [cytosol] + Phosphate [cytosol] + Xylotriose [cytosol] | several | - | - | -
Oligo-xylan ABC transport | ATP [cytosol] + H2O [cytosol] + Xylan (4 backbone units, 1 glcur side chain) [extracellular space] => ADP [cytosol] + H+ [cytosol] + Phosphate [cytosol] + Xylan (4 backbone units, 1 glcur side chain) [cytosol] | several | - | BJFLDI_03856 | -
Xylobiose ABC transport | ATP [cytosol] + H2O [cytosol] + Xylobiose [extracellular space] => ADP [cytosol] + H+ [cytosol] + Phosphate [cytosol] + Xylobiose [cytosol] | several | - | - | -
D-xylose transport via ABC system | ATP [cytosol] + H2O [cytosol] + D-Xylose [extracellular space] => ADP [cytosol] + H+ [cytosol] + Phosphate [cytosol] + D-Xylose [cytosol] | several | - | BJFLDI_03701 or BJFLDI_03856 | -
D-xylose transport in via proton symport | H+ [extracellular space] + D-Xylose [extracellular space] => H+ [cytosol] + D-Xylose [cytosol] | several | - | BJFLDI_01984 or BJFLDI_04124 | -
Facilitated diffusion | Folate [extracellular space] => Folate [cytosol] | several | - | - | -
Acetoin transport via ABC system | R Acetoin [extracellular space] + ATP [cytosol] + H2O [cytosol] => R Acetoin [cytosol] + ADP [cytosol] + H+ [cytosol] + Phosphate [cytosol] | several | - | BJFLDI_05740 or (BJFLDI_04845 and BJFLDI_05219 and BJFLDI_05367) | -
Acetoin efflux  via ABC system | R Acetoin [cytosol] + ATP [cytosol] + H2O [cytosol] => R Acetoin [extracellular space] + ADP [cytosol] + H+ [cytosol] + Phosphate [cytosol] | several | - | BJFLDI_04845 and BJFLDI_05219 and BJFLDI_05367 | -
Cobalt (Co+2) transport via diffusion (extracellular to cytoplasm) | Co2+ [cytosol] <=> Co2+ [extracellular space] | several | - | BJFLDI_02588 | -
Cobalt transport via ABC system | ATP [cytosol] + Co2+ [extracellular space] + H2O [cytosol] => ADP [cytosol] + Co2+ [cytosol] + H+ [cytosol] + Phosphate [cytosol] | several | - | BJFLDI_02497 or BJFLDI_02622 or (BJFLDI_02494 and BJFLDI_02495) or (BJFLDI_02496 and BJFLDI_02497) | -
Molybdate transport via ABC system | ATP [cytosol] + H2O [cytosol] + Molybdate [extracellular space] => ADP [cytosol] + H+ [cytosol] + Molybdate [cytosol] + Phosphate [cytosol] | several | 3.6.3.29 | BJFLDI_04584 or BJFLDI_04585 or BJFLDI_04586 or (BJFLDI_04583 and BJFLDI_04586) or (BJFLDI_04584 and BJFLDI_04585) or (BJFLDI_04584 and BJFLDI_04586) or (BJFLDI_04585 and BJFLDI_04586) or (BJFLDI_04583 and BJFLDI_04584 and BJFLDI_04586) or (BJFLDI_04583 and BJFLDI_04585 and BJFLDI_04586) or (BJFLDI_04584 and BJFLDI_04585 and BJFLDI_04586) or (BJFLDI_04583 and BJFLDI_04584 and BJFLDI_04585 and BJFLDI_04586) | -
T06232b | ATP [cytosol] + H2O [cytosol] + Molybdate [cytosol] => ADP [cytosol] + H+ [cytosol] + Molybdate [extracellular space] + Phosphate [cytosol] | several | 3.6.3.29 | BJFLDI_04585 | -
D-ribose transport via ABC system | ATP [cytosol] + H2O [cytosol] + D-Ribose [extracellular space] => ADP [cytosol] + H+ [cytosol] + Phosphate [cytosol] + D-Ribose [cytosol] | several | 3.6.3.17 | BJFLDI_03701 or BJFLDI_04124 or BJFLDI_04347 or (BJFLDI_03700 and BJFLDI_03701) or (BJFLDI_03701 and BJFLDI_03762) or (BJFLDI_03701 and BJFLDI_04348) or (BJFLDI_04123 and BJFLDI_04124) or (BJFLDI_03700 and BJFLDI_03701 and BJFLDI_04509) | -
D ribose transport out via ABC system | ATP [cytosol] + H2O [cytosol] + D-Ribose [cytosol] => ADP [cytosol] + H+ [cytosol] + Phosphate [cytosol] + D-Ribose [extracellular space] | several | - | BJFLDI_03701 and BJFLDI_04348 | -
Zinc transport out via antiport | H+ [extracellular space] + Potassium [extracellular space] + Zinc [cytosol] => H+ [cytosol] + Potassium [cytosol] + Zinc [extracellular space] | several | - | BJFLDI_05850 | -
Zinc transport via ABC system | ATP [cytosol] + H2O [cytosol] + Zinc [extracellular space] => ADP [cytosol] + H+ [cytosol] + Phosphate [cytosol] + Zinc [cytosol] | several | 3.6.3.5 | BJFLDI_04242 | -